octane oxidation in an organism or community that the file does not name
Subsystem of BC (cumbof/muODE), a genome-scale metabolic model of an organism or community that the file does not name. It holds 58 reactions and 3 genes.

reaction | equation | compartment | EC | gene rule | PMID
rxn00196_c0: 2,5-dioxopentanoate:NADP+ 5-oxidoreductase | H2O + NADP + 2,5-Dioxopentanoate ⇌ 2 H+ + NADPH + 2-Oxoglutarate | cytosol | 1.2.1.3 | - | -
rxn00506_c0: Acetaldehyde:NAD+ oxidoreductase | H2O + NAD + Acetaldehyde → 2 H+ + NADH + Acetate | cytosol | 1.2.1.3 | - | -
rxn00653_c0: 3-aminopropanal:NAD+ oxidoreductase | 2 H+ + NADH + beta-Alanine ⇌ H2O + NAD + 3-Aminopropanal | cytosol | 1.2.1.3 | - | -
rxn00873_c0: Butanoate:CoA ligase (AMP-forming) | ATP + CoA + Butyrate → H+ + AMP + PPi + Butyryl-CoA | cytosol | 6.2.1.2, 6.2.1.3 | CP022412_2_1114 or CP022412_2_421 or CP022412_2_980 | -
rxn00947_c0: Palmitate:CoA ligase (AMP-forming) | ATP + CoA + Palmitate → H+ + AMP + PPi + Palmitoyl-CoA | cytosol | 6.2.1.2, 6.2.1.3 | CP022412_2_1114 or CP022412_2_421 or CP022412_2_980 | -
rxn01286_c0: D-Glyceraldehyde:NAD+ oxidoreductase | H2O + NAD + D-Glyceraldehyde → 2 H+ + NADH + Glycerate | cytosol | 1.2.1.3 | - | -
rxn01459_c0: 4-Aminobutyraldehyde:NAD+ oxidoreductase | H2O + NADP + 4-Aminobutanal → 2 H+ + NADPH + GABA | cytosol | 1.2.1.3 | - | -
rxn01851_c0: 4-aminobutanal:NAD+ 1-oxidoreductase | H2O + NAD + 4-Aminobutanal → 2 H+ + NADH + GABA | cytosol | 1.2.1.3 | - | -
rxn01937_c0: Indole-3-acetaldehyde:NAD+ oxidoreductase | H2O + NAD + Indoleacetaldehyde ⇌ 2 H+ + NADH + Indoleacetate | cytosol | 1.2.1.3 | - | -
rxn02106_c0: 2-Propyn-1-al:NAD+ oxidoreductase | H2O + NAD + 2-Propyn-1-al ⇌ 2 H+ + NADH + Propynoate | cytosol | 1.2.1.3 | - | -
rxn02122_c0: D-Glucuronolactone:NAD+ oxidoreductase | 2 H2O + NAD + Glucurone → 3 H+ + NADH + D-Glucarate | cytosol | 1.2.1.3 | - | -
rxn02350_c0: 4-Trimethylammoniobutanal:NAD+ 1-oxidoreductase | H2O + NAD + 4-Trimethylammoniobutanal ⇌ 2 H+ + NADH + gamma-butyrobetaine | cytosol | 1.2.1.3 | - | -
rxn02364_c0: 3,4-Dihydroxyphenylacetaldehyde:NAD+ oxidoreductase | H2O + NAD + Protocatechuatealdehyde ⇌ 2 H+ + NADH + Homoprotocatechuate | cytosol | 1.2.1.3 | - | -
rxn02729_c0: (S)-Methylmalonate semialdehyde:NAD+ oxidoreductase | H2O + NAD + 3-Oxo-2-methylpropanoate ⇌ 2 H+ + NADH + Methylmalonate | cytosol | 1.2.1.3 | - | -
rxn02853_c0: Imidazole acetaldehyde:NAD+ oxidoreductase | H2O + NAD + Imidazole acetaldehyde ⇌ 2 H+ + NADH + 4-Imidazoleacetate | cytosol | 1.2.1.3 | - | -
rxn03106_c0: 3alpha,7alpha-Dihydroxy-5beta-cholestan-26-al:NAD+ oxidoreductase | H2O + NAD + 3alpha,7alpha-Dihydroxy-5beta-cholestan-26-al ⇌ 2 H+ + NADH + 3alpha,7alpha-Dihydroxy-5beta-cholestanate | cytosol | 1.2.1.3 | - | -
rxn03335_c0: 3,4-Dihydroxymandelaldehyde:NAD+ oxidoreductase | H2O + NAD + 3,4-Dihydroxymandelaldehyde ⇌ 2 H+ + NADH + Dihydroxymandelic acid | cytosol | 1.2.1.3 | - | -
rxn03343_c0: 3-Methoxy-4-hydroxyphenylglycolaldehyde:NAD+ oxidoreductase | H2O + NAD + 3-Methoxy-4-hydroxyphenylglycolaldehyde ⇌ 2 H+ + NADH + Vanillylmandelic acid | cytosol | 1.2.1.3 | - | -
rxn03354_c0: 5-Hydroxyindoleacetaldehyde:NAD+ oxidoreductase | H2O + NAD + 5-Hydroxyindoleacetaldehyde ⇌ 2 H+ + NADH + 5-Hydroxyindoleacetate | cytosol | 1.2.1.3 | - | -
rxn03423_c0: N4-Acetylaminobutanal:NAD+ oxidoreductase | H2O + NAD + N4-Acetylaminobutanal ⇌ 2 H+ + NADH + 4-Acetamidobutanoate | cytosol | 1.2.1.3 | - | -
rxn03598_c0: Chloroacetaldehyde:NAD+ oxidoreductase | H2O + NAD + 2-Chloroethanal ⇌ 2 H+ + NADH + Chloroacetic acid | cytosol | 1.2.1.3 | - | -
rxn04234_c0: Aldehyde:NAD+ oxidoreductase | H2O + NAD + Perillaldehyde ⇌ 2 H+ + NADH + Perillic acid | cytosol | 1.2.1.3 | - | -
rxn05247_c0: FACOAL140(ISO) | ATP + CoA + fa1 → AMP + PPi + fa1coa | cytosol | 6.2.1.2, 6.2.1.3 | CP022412_2_1114 or CP022412_2_421 or CP022412_2_980 | -
rxn05248_c0: FACOAL150(anteiso) | ATP + CoA + fa4 → AMP + PPi + fa4coa | cytosol | 6.2.1.2, 6.2.1.3 | CP022412_2_1114 or CP022412_2_421 or CP022412_2_980 | -
rxn05249_c0: FACOAL150(ISO) | ATP + CoA + fa3 → AMP + PPi + fa3coa | cytosol | 6.2.1.2, 6.2.1.3 | CP022412_2_1114 or CP022412_2_421 or CP022412_2_980 | -
rxn05250_c0: FACOAL160(ISO) | ATP + CoA + fa6 → AMP + PPi + fa6coa | cytosol | 6.2.1.2, 6.2.1.3 | CP022412_2_1114 or CP022412_2_421 or CP022412_2_980 | -
rxn05251_c0: FACOAL170(anteiso) | ATP + CoA + fa12 → AMP + PPi + fa12coa | cytosol | 6.2.1.2, 6.2.1.3 | CP022412_2_1114 or CP022412_2_421 or CP022412_2_980 | -
rxn05252_c0: FACOAL170(ISO) | ATP + CoA + fa11 → AMP + PPi + fa11coa | cytosol | 6.2.1.2, 6.2.1.3 | CP022412_2_1114 or CP022412_2_421 or CP022412_2_980 | -
rxn05736_c0: acyl-coenzyme A ligase | ATP + CoA + Myristic acid → H+ + AMP + PPi + Myristoyl-CoA | cytosol | 6.2.1.2, 6.2.1.3 | CP022412_2_1114 or CP022412_2_421 or CP022412_2_980 | -
rxn08448_c0: fatty-acid-CoA ligase (decanoate transport via vectoral Co-A coupling) | ATP [cytosol] + CoA [cytosol] + H+ [extracellular space] + Decanoate [extracellular space] → 2 H+ [cytosol] + AMP [cytosol] + PPi [cytosol] + Decanoyl-CoA [cytosol] | several | 6.2.1.2, 6.2.1.3 | CP022412_2_1114 or CP022412_2_421 or CP022412_2_980 | -
rxn08449_c0: fatty-acid-CoA ligase (dodecanoate transport via vectoral Co-A coupling) | ATP [cytosol] + CoA [cytosol] + H+ [extracellular space] + ddca [extracellular space] → 2 H+ [cytosol] + AMP [cytosol] + PPi [cytosol] + Lauroyl-CoA [cytosol] | several | 6.2.1.2, 6.2.1.3 | CP022412_2_1114 or CP022412_2_421 or CP022412_2_980 | -
rxn08450_c0: fatty-acid-CoA ligase (tetradecanoate transport via vectoral Co-A coupling) | ATP [cytosol] + CoA [cytosol] + H+ [extracellular space] + Myristic acid [extracellular space] → 2 H+ [cytosol] + AMP [cytosol] + PPi [cytosol] + Myristoyl-CoA [cytosol] | several | 6.2.1.2, 6.2.1.3 | CP022412_2_1114 or CP022412_2_421 or CP022412_2_980 | -
rxn08451_c0: fatty-acid-CoA ligase (tetradecenoate transport via vectoral Co-A coupling) | ATP [cytosol] + CoA [cytosol] + H+ [extracellular space] + tetradecenoate [extracellular space] → H+ [cytosol] + AMP [cytosol] + PPi [cytosol] + Tetradecenoyl-CoA [cytosol] | several | 6.2.1.2, 6.2.1.3 | CP022412_2_1114 or CP022412_2_421 or CP022412_2_980 | -
rxn08452_c0: fatty-acid-CoA ligase (hexadecanoate transport via vectoral Co-A coupling) | ATP [cytosol] + CoA [cytosol] + H+ [extracellular space] + Palmitate [extracellular space] → 2 H+ [cytosol] + AMP [cytosol] + PPi [cytosol] + Palmitoyl-CoA [cytosol] | several | 6.2.1.2, 6.2.1.3 | CP022412_2_1114 or CP022412_2_421 or CP022412_2_980 | -
rxn08453_c0: fatty-acid-CoA ligase (hexadecenoate transport via vectoral Co-A coupling) | ATP [cytosol] + CoA [cytosol] + H+ [extracellular space] + hexadecenoate [extracellular space] → H+ [cytosol] + AMP [cytosol] + PPi [cytosol] + Hexadecenoyl-CoA [cytosol] | several | 6.2.1.2, 6.2.1.3 | CP022412_2_1114 or CP022412_2_421 or CP022412_2_980 | -
rxn08454_c0: fatty-acid-CoA ligase (octadecanoate transport via vectoral Co-A coupling) | ATP [cytosol] + CoA [cytosol] + H+ [extracellular space] + ocdca [extracellular space] → 2 H+ [cytosol] + AMP [cytosol] + PPi [cytosol] + strcoa [cytosol] | several | 6.2.1.2, 6.2.1.3 | CP022412_2_1114 or CP022412_2_421 or CP022412_2_980 | -
rxn08455_c0: fatty-acid-CoA ligase (octadecenoate transport via vectoral Co-A coupling) | ATP [cytosol] + CoA [cytosol] + H+ [extracellular space] + octadecenoate [extracellular space] → H+ [cytosol] + AMP [cytosol] + PPi [cytosol] + Octadecenoyl-CoA [cytosol] | several | 6.2.1.2, 6.2.1.3 | CP022412_2_1114 or CP022412_2_421 or CP022412_2_980 | -
rxn08456_c0: fatty-acid-CoA ligase (hexanoate transport via vectoral Co-A coupling) | ATP [cytosol] + CoA [cytosol] + H+ [extracellular space] + Hexanoate [extracellular space] → 2 H+ [cytosol] + AMP [cytosol] + PPi [cytosol] + Hexanoyl-CoA [cytosol] | several | 6.2.1.2, 6.2.1.3 | CP022412_2_1114 or CP022412_2_421 or CP022412_2_980 | -
rxn08457_c0: fatty-acid-CoA ligase (octanoate transport via vectoral Co-A coupling) | ATP [cytosol] + CoA [cytosol] + H+ [extracellular space] + octanoate [extracellular space] → 2 H+ [cytosol] + AMP [cytosol] + PPi [cytosol] + Octanoyl-CoA [cytosol] | several | 6.2.1.2, 6.2.1.3 | CP022412_2_1114 or CP022412_2_421 or CP022412_2_980 | -
rxn09447_c0: fatty-acid--CoA ligase (octadecynoate) | ATP + CoA + octadecynoate → AMP + PPi + Octadecynoyl-CoA | cytosol | 6.2.1.2, 6.2.1.3 | CP022412_2_1114 or CP022412_2_421 or CP022412_2_980 | -
rxn09449_c0: acyl-coenzyme A ligase | ATP + CoA + ocdca → H+ + AMP + PPi + strcoa | cytosol | 6.2.1.2, 6.2.1.3 | CP022412_2_1114 or CP022412_2_421 or CP022412_2_980 | -
rxn09452_c0: acyl-coenzyme A ligase | ATP + CoA + ddca → H+ + AMP + PPi + Lauroyl-CoA | cytosol | 6.2.1.2, 6.2.1.3 | CP022412_2_1114 or CP022412_2_421 or CP022412_2_980 | -
rxn09453_c0: fatty-acid--CoA ligase (decanoate), peroxisomal | ATP + CoA + Decanoate → H+ + AMP + PPi + Decanoyl-CoA | cytosol | 6.2.1.2, 6.2.1.3 | CP022412_2_1114 or CP022412_2_421 or CP022412_2_980 | -
rxn09975_c0: 1-octanal dehydrogenase (NAD+) | H2O + NAD + octanal ⇌ 2 H+ + NADH + octanoate | cytosol | 1.2.1.3 | - | -
rxn09444_c0: octanoyl-CoA ligase | ATP + CoA + octanoate → H+ + AMP + PPi + Octanoyl-CoA | cytosol | 6.2.1.2, 6.2.1.3 | CP022412_2_1114 or CP022412_2_421 or CP022412_2_980 | -
rxn19124_c0: fatty aldehyde dehydrogenase | H2O + NAD + 1-Octanal ⇌ 2 H+ + NADH + octanoate | cytosol | 1.2.1.3 | - | -
rxn10019_c0: fatty-acid--CoA ligase (Iso-C16:1) | ATP + CoA + Fatty acid (Iso-C16:1) ⇌ H+ + AMP + PPi + Iso-C16:1 CoA | cytosol | 6.2.1.2, 6.2.1.3 | CP022412_2_1114 or CP022412_2_421 or CP022412_2_980 | -
rxn10020_c0: fatty-acid--CoA ligase (anteiso-C17:1) | ATP + CoA + Fatty acid (Anteiso-C17:1) ⇌ H+ + AMP + PPi + Anteiso-C17:1 CoA | cytosol | 6.2.1.2, 6.2.1.3 | CP022412_2_1114 or CP022412_2_421 or CP022412_2_980 | -
rxn10021_c0: fatty-acid--CoA ligase (Iso-C17:1) | ATP + CoA + Fatty acid (Iso-C17:1) ⇌ H+ + AMP + PPi + Iso-C17:1 CoA | cytosol | 6.2.1.2, 6.2.1.3 | CP022412_2_1114 or CP022412_2_421 or CP022412_2_980 | -
rxn10404_c0: fatty-acid--CoA ligase (Iso-C14:0) | ATP + CoA + fa1 → AMP + PPi + Iso-C14:0 CoA | cytosol | 6.2.1.2, 6.2.1.3 | CP022412_2_1114 or CP022412_2_421 or CP022412_2_980 | -
rxn10405_c0: fatty-acid--CoA ligase (anteiso-C15:0) | ATP + CoA + fa4 → AMP + PPi + Anteiso-C15:0 CoA | cytosol | 6.2.1.2, 6.2.1.3 | CP022412_2_1114 or CP022412_2_421 or CP022412_2_980 | -
rxn10406_c0: fatty-acid--CoA ligase (Iso-C15:0) | ATP + CoA + fa3 → AMP + PPi + Iso-C15:0 CoA | cytosol | 6.2.1.2, 6.2.1.3 | CP022412_2_1114 or CP022412_2_421 or CP022412_2_980 | -
rxn10407_c0: fatty-acid--CoA ligase (Iso-C16:0) | ATP + CoA + fa6 → AMP + PPi + Iso-C16:0 CoA | cytosol | 6.2.1.2, 6.2.1.3 | CP022412_2_1114 or CP022412_2_421 or CP022412_2_980 | -
rxn10409_c0: fatty-acid--CoA ligase (Iso-C17:0) | ATP + CoA + fa11 → AMP + PPi + Iso-C17:0 CoA | cytosol | 6.2.1.2, 6.2.1.3 | CP022412_2_1114 or CP022412_2_421 or CP022412_2_980 | -
rxn12282_c0: acyl coa transferase (c18:1(c9)) | ATP + CoA + Oleate → H+ + AMP + PPi + cis-octadec-9-enoyl-coa | cytosol | 6.2.1.2, 6.2.1.3 | CP022412_2_1114 or CP022412_2_421 or CP022412_2_980 | -
rxn31363_c0: aldehyde dehydrogenase, putative / antiquitin, putative | H2O + NADP + Acetaldehyde → 2 H+ + NADPH + Acetate | cytosol | 1.2.1.3 | - | -
rxn33160_c0: 3-Butyn-1-al:NAD+ oxidoreductase | H2O + NAD + 3-Butyn-1-al ⇌ 2 H+ + NADH + 3-Butynoate | cytosol | 1.2.1.3 | - | -
rxn38862_c0: ALDEHYDE DEHYDROGENASE | H2O + NAD + 2-Oxopropanal → Pyruvate + 2 H+ + NADH | cytosol | 1.2.1.3 | - | -